Chlorocyclohexane and chlorobenzene degradation in Granulicella mallensis (strain ATCC BAA-1857 / DSM 23137 / MP5ACTX8)
Subsystem of Path2Models BMID000000140249, a genome-scale metabolic model of Granulicella mallensis (strain ATCC BAA-1857 / DSM 23137 / MP5ACTX8). It holds 6 reactions and 3 genes.
The model assigns no subsystems; reactions are grouped by the KEGG pathway of their KEGG reaction, so a group may be only a fragment of its pathway. Arrows are two-way because the pipeline did not curate directions.

1. 4-carboxymethylenebut-2-en-4-olide lactonohydrolase, EC 3.1.1.45
   H2O + trans-dienelactone <-> H(+) + maleylacetate  (intracellular)
   Genes: AciX8_2614 or AciX8_3054 or AciX8_4562

2. 4-Carboxymethylenebut-2-en-4-olide lactonohydrolase, EC 3.1.1.45
   H2O + 4-carboxylatomethylenebut-2-en-4-olide <-> H(+) + maleylacetate  (intracellular)
   Genes: AciX8_2614 or AciX8_3054 or AciX8_4562

3. 4-carboxymethylenebut-2-en-4-olide lactonohydrolase, EC 3.1.1.45
   H2O + 2,5-dichloro-trans-dienelactone <-> H(+) + 2,5-dichloro-4-oxohex-2-enedioate(2-)  (intracellular)
   Genes: AciX8_2614 or AciX8_3054 or AciX8_4562

4. R05511, EC 3.1.1.45
   H2O + cis-2-chloro-4-carboxylatomethylenebut-2-en-1,4-olide <-> H(+) + 2-chloromaleylacetate  (intracellular)
   Genes: AciX8_2614 or AciX8_3054 or AciX8_4562

5. Protoanemonin lactonohydrolase, EC 3.1.1.45
   H2O + protoanemonin <-> H(+) + cis-Acetylacrylate  (intracellular)
   Genes: AciX8_2614 or AciX8_3054 or AciX8_4562

6. 2,3,5-trichlorodienelactone lactonohydrolase, EC 3.1.1.45
   H2O + 2,3,5-Trichlorodienelactone <-> H(+) + 2,3,5-trichloromaleylacetic acid  (intracellular)
   Genes: AciX8_2614 or AciX8_3054 or AciX8_4562